Pathway: Biosynthesis of nucleotide sugars - Spirosoma rhododendri
KEGG pathway srho01250
Organism: Spirosoma rhododendri (Prokaryotes > Bacteria > Bacteroidota > Spirosoma)
Projected from a reference pathway through KEGG orthologs, so not all of it need apply to this organism.
Class: Pathway map

ADP-LDmanHep biosynthesis, sedoheptulose-7P => ADP-LDmanHep (module M00064, complete in this genome)
1. Sedoheptulose 7-phosphate <=> D-glycero-beta-D-manno-Heptose 7-phosphate (R05645, EC 5.3.1.28). Catalysed by D-sedoheptulose 7-phosphate isomerase: lpcA (HH216_07390).
2. D-glycero-beta-D-manno-Heptose 7-phosphate => D-glycero-beta-D-manno-Heptose 1,7-bisphosphate. ATP + D-glycero-beta-D-manno-Heptose 7-phosphate <=> ADP + D-glycero-beta-D-manno-Heptose 1,7-bisphosphate (R05646, EC 2.7.1.167). Catalysed by D-glycero-beta-D-manno-heptose-7-phosphate kinase: HH216_09450.
3. D-glycero-beta-D-manno-Heptose 1,7-bisphosphate => D-glycero-beta-D-manno-Heptose 1-phosphate. D-glycero-beta-D-manno-Heptose 1,7-bisphosphate + H2O <=> D-glycero-beta-D-manno-Heptose 1-phosphate + Orthophosphate (R05647, EC 3.1.3.82). Catalysed by D-glycero-D-manno-heptose 1,7-bisphosphate phosphatase: HH216_05490, HH216_16780.
4. D-glycero-beta-D-manno-Heptose 1-phosphate => ADP-D-glycero-beta-D-manno-heptose. ATP + D-glycero-beta-D-manno-Heptose 1-phosphate <=> Diphosphate + ADP-D-glycero-beta-D-manno-heptose (R05644, EC 2.7.7.70). Catalysed by D-glycero-beta-D-manno-heptose 1-phosphate adenylyltransferase: rfaE2 (HH216_00125).
5. ADP-D-glycero-beta-D-manno-heptose <=> ADP-L-glycero-beta-D-manno-heptose (R05176, EC 5.1.3.20). Catalysed by ADP-L-glycero-D-manno-heptose 6-epimerase: rfaD (HH216_02520).

CMP-KDO biosynthesis, ribulose-5P => CMP-KDO (module M00063, complete in this genome)
1. D-Ribulose 5-phosphate => D-Arabinose 5-phosphate. D-Arabinose 5-phosphate <=> D-Ribulose 5-phosphate (R01530, EC 5.3.1.13). Catalysed by arabinose-5-phosphate isomerase: HH216_07555.
2. D-Arabinose 5-phosphate => 3-Deoxy-D-manno-octulosonate 8-phosphate. 3-Deoxy-D-manno-octulosonate 8-phosphate + Orthophosphate <=> Phosphoenolpyruvate + D-Arabinose 5-phosphate + H2O (R03254, EC 2.5.1.55). Catalysed by 2-dehydro-3-deoxyphosphooctonate aldolase (KDO 8-P synthase): kdsA (HH216_12980).
3. 3-Deoxy-D-manno-octulosonate 8-phosphate => 3-Deoxy-D-manno-octulosonate. 3-Deoxy-D-manno-octulosonate 8-phosphate + H2O <=> 3-Deoxy-D-manno-octulosonate + Orthophosphate (R03350, EC 3.1.3.45). Catalysed by 3-deoxy-D-manno-octulosonate 8-phosphate phosphatase (KDO 8-P phosphatase): HH216_05935, HH216_12985.
4. 3-Deoxy-D-manno-octulosonate => CMP-3-deoxy-D-manno-octulosonate. CTP + 3-Deoxy-D-manno-octulosonate <=> Diphosphate + CMP-3-deoxy-D-manno-octulosonate (R03351, EC 2.7.7.38). Catalysed by 3-deoxy-manno-octulosonate cytidylyltransferase (CMP-KDO synthetase): kdsB (HH216_12990).

dTDP-L-Rha biosynthesis, Glc-1P => dTDP-L-Rha (module M00793, complete in this genome)
1. D-Glucose 1-phosphate => dTDP-glucose. dTTP + D-Glucose 1-phosphate <=> Diphosphate + dTDP-glucose (R02328, EC 2.7.7.24). Catalysed by glucose-1-phosphate thymidylyltransferase: rfbA (HH216_08120).
2. dTDP-glucose => dTDP-4-oxo-6-deoxy-D-glucose. dTDP-glucose <=> dTDP-4-oxo-6-deoxy-D-glucose + H2O (R06513, EC 4.2.1.46). Catalysed by dTDP-glucose 4,6-dehydratase: rfbB (HH216_08125), HH216_18890.
3. dTDP-4-oxo-6-deoxy-D-glucose <=> dTDP-4-dehydro-beta-L-rhamnose (R06514, EC 5.1.3.13). Catalysed by dTDP-4-dehydrorhamnose 3,5-epimerase: rfbC (HH216_22215).
4. dTDP-4-dehydro-beta-L-rhamnose => dTDP-L-rhamnose. dTDP-L-rhamnose + NADP+ <=> dTDP-4-dehydro-beta-L-rhamnose + NADPH + H+ (R02777, EC 1.1.1.133). Catalysed by dTDP-4-dehydrorhamnose reductase: HH216_06800.

UDP-Glc biosynthesis, Glc => UDP-Glc (module M00549, complete in this genome)
1. alpha-D-Glucose => alpha-D-Glucose 6-phosphate. ATP + alpha-D-Glucose <=> ADP + alpha-D-Glucose 6-phosphate (R01786, EC 2.7.1.2). Catalysed by glucokinase: HH216_04980.
2. alpha-D-Glucose 6-phosphate => D-Glucose 1-phosphate. D-Glucose 1-phosphate <=> alpha-D-Glucose 6-phosphate (R00959, EC 5.4.2.2). Catalysed by phosphoglucomutase: HH216_22655.
3. D-Glucose 1-phosphate => UDP-glucose. UTP + D-Glucose 1-phosphate <=> Diphosphate + UDP-glucose (R00289, EC 2.7.7.9). Catalysed by UTP--glucose-1-phosphate uridylyltransferase: galU (HH216_04350).

GDP-Man biosynthesis, Fru-6P => GDP-Man (module M01000, complete in this genome)
1. D-Fructose 6-phosphate <=> D-Mannose 6-phosphate. D-Mannose 6-phosphate <=> D-Fructose 6-phosphate (R00772, EC 5.3.1.8). Catalysed by mannose-6-phosphate isomerase: HH216_13955.
2. D-Mannose 6-phosphate <=> D-Mannose 1-phosphate (R01818, EC 5.4.2.8). Catalysed by phosphomannomutase: glmM (HH216_01035).
3. D-Mannose 1-phosphate => GDP-mannose. GTP + D-Mannose 1-phosphate <=> Diphosphate + GDP-mannose (R00885, EC 2.7.7.13). Catalysed by mannose-1-phosphate guanylyltransferase: HH216_09140.

GDP-L-Fuc biosynthesis, GDP-Man => GDP-L-Fuc (module M01016, complete in this genome)
1. GDP-mannose => GDP-4-dehydro-6-deoxy-D-mannose. GDP-mannose <=> GDP-4-dehydro-6-deoxy-D-mannose + H2O (R00888, EC 4.2.1.47). Catalysed by GDPmannose 4,6-dehydratase: gmd (HH216_04965), HH216_07950.
2. GDP-4-dehydro-6-deoxy-D-mannose => GDP-L-fucose. GDP-L-fucose + NADP+ <=> GDP-4-dehydro-6-deoxy-D-mannose + NADPH + H+ (R05692, EC 1.1.1.271). Catalysed by GDP-L-fucose synthase: HH216_06650.

UDP-Galf biosynthesis, UDP-Glc => UDP-Galf (module M01004, complete in this genome)
1. UDP-glucose <=> UDP-alpha-D-galactose (R00291, EC 5.1.3.2). Catalysed by UDP-glucose 4-epimerase: galE (HH216_08130).
2. UDP-alpha-D-galactose <=> UDP-alpha-D-galactofuranose (R00505, EC 5.4.99.9). Catalysed by UDP-galactopyranose mutase: HH216_23210.

GDP-DDmanHep biosynthesis, sedoheptulose-7P => GDP-DDmanHep (module M01028, partly present)
1. Sedoheptulose 7-phosphate <=> D-glycero-alpha-D-manno-Heptose 7-phosphate (R09769, EC 5.3.1.28). Catalysed by D-sedoheptulose 7-phosphate isomerase: lpcA.
2. D-glycero-alpha-D-manno-Heptose 7-phosphate => D-glycero-alpha-D-manno-Heptose 1,7-bisphosphate. D-glycero-alpha-D-manno-Heptose 7-phosphate + ATP <=> D-glycero-alpha-D-manno-Heptose 1,7-bisphosphate + ADP (R09770, EC 2.7.1.168). Catalysed by D-glycero-alpha-D-manno-heptose-7-phosphate kinase: HH216_04355.
3. D-glycero-alpha-D-manno-Heptose 1,7-bisphosphate => D-glycero-alpha-D-manno-Heptose 1-phosphate. D-glycero-alpha-D-manno-Heptose 1,7-bisphosphate + H2O <=> D-glycero-alpha-D-manno-Heptose 1-phosphate + Orthophosphate (R09771, EC 3.1.3.83). Catalysed by D-glycero-D-manno-heptose 1,7-bisphosphate phosphatase: HH216_05490, HH216_16780.
4. D-glycero-alpha-D-manno-Heptose 1-phosphate => GDP-D-glycero-alpha-D-manno-heptose. Reaction R09772. No gene is listed for this step.

Further reactions
  UDP-N-acetyl-alpha-D-glucosamine => UDP-2-acetamido-2,6-dideoxy-beta-L-arabino-hexos-4-ulose. UDP-N-acetyl-alpha-D-glucosamine <=> UDP-2-acetamido-2,6-dideoxy-beta-L-arabino-hexos-4-ulose + H2O (R09697, EC 4.2.1.115). Catalysed by UDP-N-acetylglucosamine 4,6-dehydratase: pseB (HH216_02860).
  D-Fructose 6-phosphate => D-Glucosamine 6-phosphate. L-Glutamine + D-Fructose 6-phosphate <=> L-Glutamate + D-Glucosamine 6-phosphate (R00768, EC 2.6.1.16). Catalysed by glutamine---fructose-6-phosphate transaminase (isomerizing): glmS (HH216_10860).
  UDP-N-acetyl-alpha-D-glucosamine => UDP-N-acetyl-3-(1-carboxyvinyl)-D-glucosamine. Phosphoenolpyruvate + UDP-N-acetyl-alpha-D-glucosamine <=> UDP-N-acetyl-3-(1-carboxyvinyl)-D-glucosamine + Orthophosphate (R00660, EC 2.5.1.7). Catalysed by UDP-N-acetylglucosamine 1-carboxyvinyltransferase: murA (HH216_09710).
  Pseudaminic acid => CMP-pseudaminic acid. Pseudaminic acid + CTP <=> CMP-pseudaminic acid + Diphosphate (R09843, EC 2.7.7.81). Catalysed by pseudaminic acid cytidylyltransferase: pseF (HH216_02885).
  CDP-3,6-dideoxy-D-glucose <=> CDP-3,6-dideoxy-D-mannose (R04266, EC 5.1.3.10). Catalysed by CDP-paratose 2-epimerase: HH216_09195, HH216_18240, HH216_20235.
  1,6-Anhydro-N-acetyl-beta-muramate => N-Acetylmuramic acid 6-phosphate. ATP + 1,6-Anhydro-N-acetyl-beta-muramate + H2O <=> ADP + N-Acetylmuramic acid 6-phosphate (R12755, EC 2.7.1.170). Catalysed by anhydro-N-acetylmuramic acid kinase: HH216_06675.
  UDP-glucose => UDP-glucuronate. UDP-glucose + H2O + 2 NAD+ <=> UDP-glucuronate + 2 NADH + 2 H+ (R00286, EC 1.1.1.22). Catalysed by UDPglucose 6-dehydrogenase: HH216_18895.
  myo-Inositol => D-Glucuronate. myo-Inositol + Oxygen <=> D-Glucuronate + H2O (R01184, EC 1.13.99.1). Catalysed by inositol oxygenase: HH216_07325.
  alpha-D-Galactose => alpha-D-Galactose 1-phosphate. ATP + alpha-D-Galactose <=> ADP + alpha-D-Galactose 1-phosphate (R01092, EC 2.7.1.6). Catalysed by galactokinase: HH216_18050, HH216_22890.
  UDP-N-acetyl-alpha-D-glucosamine <=> UDP-N-acetyl-D-mannosamine (R00420, EC 5.1.3.14). Catalysed by UDP-N-acetylglucosamine 2-epimerase (non-hydrolysing): wecB (HH216_02720).
  GDP-mannose => GDP-D-mannuronate. GDP-mannose + H2O + 2 NAD+ <=> GDP-D-mannuronate + 2 NADH + 2 H+ (R00880, EC 1.1.1.132). Catalysed by GDP-mannose 6-dehydrogenase: HH216_01470.
  alpha-D-Glucose 6-phosphate <=> D-Fructose 6-phosphate (R13199, EC 5.3.1.9). Catalysed by glucose-6-phosphate isomerase: pgi (HH216_12525).
  D-Fructose => D-Fructose 6-phosphate. ATP + D-Fructose <=> ADP + D-Fructose 6-phosphate (R00760, EC 2.7.1.4). Catalysed by fructokinase: HH216_02830, HH216_10520, HH216_18535, HH216_21265.

Modules complete in this genome
  CMP-KDO biosynthesis, ribulose-5P => CMP-KDO (M00063)
  ADP-LDmanHep biosynthesis, sedoheptulose-7P => ADP-LDmanHep (M00064)
  UDP-Glc biosynthesis, Glc => UDP-Glc (M00549)
  dTDP-L-Rha biosynthesis, Glc-1P => dTDP-L-Rha (M00793)
  GDP-L-Fuc biosynthesis, GDP-Man => GDP-L-Fuc (M01016)
  UDP-Galf biosynthesis, UDP-Glc => UDP-Galf (M01004)
  GDP-Man biosynthesis, Fru-6P => GDP-Man (M01000)
